SRR9222462.asm1 (Gibbons-Lab/2021_microbiome_course_data): Nucleotide Metabolism
Organism: an organism or community that the file does not name
44 reactions and 16 genes.
The model file names no subsystems; reactions are grouped by the subsystem or pathway that their identifiers have in BiGG, VMH, KEGG or MetaCyc, so a group may be only a fragment of its pathway.

reaction | equation | compartment | EC | gene rule | PMID
Adenylate kinase (Inorganic triphosphate) | AMP + Inorganic triphosphate <-> ADP + Diphosphate | cytosol | 2.7.4.3 | k141_142_18 | -
Adenylate kinase (Inorganic triphosphate) | AMP + Inorganic triphosphate <-> ADP + Diphosphate | cytosol | - | k141_142_18 | -
Aspartate carbamoyltransferase | L-Aspartate + Carbamoyl phosphate -> N-Carbamoyl-L-aspartate + H+ + Phosphate | cytosol | - | k141_95_30 | -
ATP pyridoxal 5'-phosphotransferase | ATP + Pyridoxamine -> ADP + Pyridoxamine 5'-phosphate + H+ | cytosol | - | k141_103_102 | -
DTTP cytidine 5'-phosphotransferase | Cytidine + DTTP <-> CMP + DTDP + H+ | cytosol | - | k141_52_1 | -
CTP synthase  NH3 | ATP + Ammonium + UTP -> ADP + CTP + 2 H+ + Phosphate | cytosol | 6.3.4.2 | k141_95_123 | -
Cytidine kinase (ATP) | ATP + Cytidine -> ADP + CMP + H+ | cytosol | - | k141_52_1 | -
Cytidine kinase (GTP) | Cytidine + GTP -> CMP + GDP + H+ | cytosol | - | k141_52_1 | -
Cytidylate kinase (dCMP,dGTP) | Cytidine + DGTP <-> CMP + DGDP + H+ | cytosol | - | k141_52_1 | -
DATP cytidine 5'-phosphotransferase | Cytidine + DATP -> CMP + DADP + H+ | cytosol | - | k141_52_1 | -
DATP uridine 5'-phosphotransferase | DATP + Uridine -> DADP + UMP + H+ | cytosol | - | k141_52_1 | -
DCTP cytidine 5'-phosphotransferase | Cytidine + DCTP -> CMP + DCDP + H+ | cytosol | - | k141_52_1 | -
DGTP uridine 5'-phosphotransferase | DGTP + Uridine -> DGDP + UMP + H+ | cytosol | - | k141_52_1 | -
Dihydoorotic acid dehydrogenase NAD | (S)-Dihydroorotate + NAD+ -> H+ + NADH + Orotate | cytosol | - | k141_23_83 and k141_23_84 | -
Deoxyribokinase | ATP + Deoxyribose -> 2-Deoxy-D-ribose 5-phosphate + ADP + H+ | cytosol | - | k141_77_5 | -
DTTP uridine 5'-phosphotransferase | DTTP + Uridine -> DTDP + UMP + H+ | cytosol | - | k141_52_1 | -
DUTP cytidine 5'-phosphotransferase | Cytidine + DUTP -> CMP + DUDP + H+ | cytosol | - | k141_52_1 | -
DUTP uridine 5'-phosphotransferase | DUTP + Uridine -> DUDP + UMP + H+ | cytosol | - | k141_52_1 | -
Glutamyl-tRNA synthetase | ATP + L-Glutamate + TRNA (Glu) -> AMP + L-Glutamyl-tRNA(Glu) + Diphosphate | cytosol | - | k141_142_68 | -
5-Methylcytosine aminohydrolase | 5-Methylcytosine + H2O + H+ -> Ammonium + Thymine | cytosol | 3.5.4.1 | k141_120_11 or k141_123_12 | -
5'-nucleotidase (dUMP) | DUMP + H2O -> Deoxyuridine + Phosphate | cytosol | - | k141_103_96 | -
Deoxyuridine phosphorylase | Deoxyuridine + Phosphate <-> 2-Deoxy-D-ribose 1-phosphate + Uracil | cytosol | - | k141_19_28 or k141_67_36 | -
Purine-nucleoside phosphorylase (Deoxyadenosine) | Deoxyadenosine + Phosphate <-> 2-Deoxy-D-ribose 1-phosphate + Adenine | cytosol | - | k141_67_36 | -
Purine-nucleoside phosphorylase (Deoxyguanosine) | Deoxyguanosine + Phosphate <-> 2-Deoxy-D-ribose 1-phosphate + Guanine | cytosol | - | k141_67_36 | -
Purine-nucleoside phosphorylase (Deoxyinosine) | Deoxyinosine + Phosphate <-> 2-Deoxy-D-ribose 1-phosphate + Hypoxanthine | cytosol | - | k141_67_36 | -
Purine-nucleoside phosphorylase (Inosine) | Inosine + Phosphate <-> Hypoxanthine + Alpha-D-Ribose 1-phosphate | cytosol | - | k141_67_36 | -
Purine-nucleoside phosphorylase (Adenosine) | Adenosine + Phosphate <-> Adenine + Alpha-D-Ribose 1-phosphate | cytosol | - | k141_67_36 | -
Purine-nucleoside phosphorylase (Xanthosine) | Phosphate + Xanthosine <-> Alpha-D-Ribose 1-phosphate + Xanthine | cytosol | - | k141_67_36 | -
Pyrimidine-nucleoside phosphorylase (cytosine) | Cytidine + Phosphate <-> Cytosine + Alpha-D-Ribose 1-phosphate | cytosol | - | k141_19_28 | -
Nucleoside triphosphate pyrophosphorylase (ditp) | DITP(4-) + H2O -> DIMP C10H12N4O7P + Diphosphate + H+ | cytosol | - | k141_38_49 | -
Nucleoside triphosphate pyrophosphorylase (xtp) | H2O + XTP -> Diphosphate + Xanthosine 5'-phosphate + H+ | cytosol | - | k141_38_49 | -
Nucleoside triphosphate pyrophosphorylase (dgtp) | DGTP + H2O -> DGMP + Diphosphate + H+ | cytosol | - | k141_38_49 | -
Nucleoside triphosphate pyrophosphorylase (gtp) | GTP + H2O -> GMP + Diphosphate + H+ | cytosol | - | k141_38_49 | -
Nucleoside triphosphate pyrophosphorylase (utp) | H2O + UTP -> Diphosphate + UMP + H+ | cytosol | - | k141_38_49 | -
Nucleoside triphosphate pyrophosphorylase (itp) | H2O + ITP -> IMP + Diphosphate + H+ | cytosol | - | k141_38_49 | -
Purine-nucleoside phosphorylase (Guanosine) | Guanosine + Phosphate -> Guanine + Alpha-D-Ribose 1-phosphate | cytosol | - | k141_67_36 | -
Pyrimidine-nucleoside phosphorylase (uracil) | Phosphate + Uridine -> Alpha-D-Ribose 1-phosphate + Uracil | cytosol | - | k141_19_28 | -
UTP cytidine 5'-phosphotransferase | Cytidine + UTP -> CMP + UDP + H+ | cytosol | - | k141_52_1 | -
DCTP uridine 5'-phosphotransferase | DCTP + Uridine -> DCDP + UMP + H+ | cytosol | - | k141_52_1 | -
UTP uridine 5'-phosphotransferase | Uridine + UTP -> UDP + UMP + H+ | cytosol | - | k141_52_1 | -
Uridine kinase (ATP:Uridine) | ATP + Uridine -> ADP + UMP + H+ | cytosol | - | k141_52_1 | -
Uridine kinase (GTP:Uridine) | GTP + Uridine -> GDP + UMP + H+ | cytosol | - | k141_52_1 | -
Uridine kinase (ITP:Uridine) | ITP + Uridine -> IDP + UMP + H+ | cytosol | - | k141_52_1 | -
ITP cytidine 5'-phosphotransferase | Cytidine + ITP -> CMP + IDP + H+ | cytosol | - | k141_79_62 | -